Shewanella_sp_S8_bc8_testmultiplegenomes (TheMEMOLab/SalmonMicrobialGenomeAtlas_SMGA): Pentose phosphate pathway
Organism: Shewanella sp. S8
18 reactions and 18 genes.
The model file names no subsystems; reactions are grouped by the subsystem or pathway that their identifiers have in BiGG, VMH, KEGG or MetaCyc, so a group may be only a fragment of its pathway.

1. ATP D ribose 5 phosphotransferase, EC 2.7.1.15
   ATP + D-Ribose → H+ + ADP + Alpha-D-Ribose 5-phosphate  (cytosol)
   Genes: Shewanella_sp._S8_bc8__testmultiplegenomes.RAST.CDS.3129 or Shewanella_sp._S8_bc8__testmultiplegenomes.RAST.CDS.3126 or Shewanella_sp._S8_bc8__testmultiplegenomes.RAST.CDS.1674

2. ATP D ribose 5 phosphate diphosphotransferase, EC 2.7.6.1
   ATP + Alpha-D-Ribose 5-phosphate ⇌ H+ + AMP + 5-Phospho-alpha-D-ribose 1-diphosphate  (cytosol)
   Genes: Shewanella_sp._S8_bc8__testmultiplegenomes.RAST.CDS.1702 or Shewanella_sp._S8_bc8__testmultiplegenomes.RAST.CDS.2669

3. D ribose 5 phosphate aldose ketose isomerase, EC 5.3.1.6
   Alpha-D-Ribose 5-phosphate ⇌ D-Ribulose 5-phosphate  (cytosol)
   Genes: Shewanella_sp._S8_bc8__testmultiplegenomes.RAST.CDS.1889

4. D Ribulose 5 phosphate 3 epimerase, EC 5.1.3.1
   D-Ribulose 5-phosphate ⇌ D-Xylulose 5-phosphate  (cytosol)
   Genes: Shewanella_sp._S8_bc8__testmultiplegenomes.RAST.CDS.1171

5. D Xylulose 5 phosphate D glyceraldehyde 3 phosphate lyase adding phosphate acetyl phosphate forming, EC 4.1.2.22, 4.1.2.9
   Phosphate + D-Xylulose 5-phosphate → H2O + Acetyl phosphate + Glyceraldehyde 3-phosphate  (cytosol)
   Genes: Shewanella_sp._S8_bc8__testmultiplegenomes.RAST.CDS.4214

6. 2 deoxy D ribose 5 phosphate acetaldehyde lyase D glyceraldehyde 3 phosphate forming, EC 4.1.2.4
   2-Deoxy-D-ribose 5-phosphate ⇌ Acetaldehyde + Glyceraldehyde 3-phosphate  (cytosol)
   Genes: Shewanella_sp._S8_bc8__testmultiplegenomes.RAST.CDS.2025

7. Sedoheptulose 7 phosphate D glyceraldehyde 3 phosphate glycolaldehyde transferase, EC 2.2.1.1
   Glyceraldehyde 3-phosphate + Sedoheptulose 7-phosphate ⇌ Alpha-D-Ribose 5-phosphate + D-Xylulose 5-phosphate  (cytosol)
   Genes: Shewanella_sp._S8_bc8__testmultiplegenomes.RAST.CDS.4453

8. D Ribose 1 5 phosphomutase, EC 5.4.2.2, 5.4.2.7
   Alpha-D-Ribose 5-phosphate → Alpha-D-Ribose 1-phosphate  (cytosol)
   Genes: Shewanella_sp._S8_bc8__testmultiplegenomes.RAST.CDS.2027

9. sedoheptulose 7 phosphate D glyceraldehyde 3 phosphate glyceronetransferase, EC 2.2.1.2
   Glyceraldehyde 3-phosphate + Sedoheptulose 7-phosphate ⇌ D-Fructose 6-phosphate + D-Erythrose 4-phosphate  (cytosol)
   Genes: Shewanella_sp._S8_bc8__testmultiplegenomes.RAST.CDS.4216

10. D Glucono 1 5 lactone lactonohydrolase, EC 3.1.1.17
   H2O + D Glucono 1 5 lactone → H+ + D-Gluconate  (cytosol)
   Genes: Shewanella_sp._S8_bc8__testmultiplegenomes.RAST.CDS.3912

11. ATP D Gluconate 6 phosphotransferase, EC 2.7.1.12
   ATP + D-Gluconate → H+ + ADP + 6-Phospho-D-gluconate  (cytosol)
   Genes: Shewanella_sp._S8_bc8__testmultiplegenomes.RAST.CDS.1192

12. 6 phospho D gluconate NADP plus 2 oxidoreductase decarboxylating, EC 1.1.1.351, 1.1.1.44
   NADP+ + 6-Phospho-D-gluconate → CO2 + NADPH + D-Ribulose 5-phosphate  (cytosol)
   Genes: Shewanella_sp._S8_bc8__testmultiplegenomes.RAST.CDS.2454 or Shewanella_sp._S8_bc8__testmultiplegenomes.RAST.CDS.2454

13. 6 Phospho D gluconate hydro lyase2 dehydro 3 deoxy 6 phospho D gluconate forming, EC 4.2.1.12
   6-Phospho-D-gluconate → H2O + 2-Dehydro-3-deoxy-D-gluconate 6-phosphate  (cytosol)
   Genes: Shewanella_sp._S8_bc8__testmultiplegenomes.RAST.CDS.3241

14. 2 dehydro 3 deoxy D gluconate 6 phosphate D glyceraldehyde 3 phosphate lyase, EC 4.1.2.-, 4.1.2.14
   2-Dehydro-3-deoxy-D-gluconate 6-phosphate → Pyruvate + Glyceraldehyde 3-phosphate  (cytosol)
   Genes: Shewanella_sp._S8_bc8__testmultiplegenomes.RAST.CDS.3240

15. 6 Phospho D gluconate hydro lyase2 dehydro 3 deoxy 6 phospho D gluconate forming, EC 4.2.1.12
   6-Phospho-D-gluconate → H2O + 2-Dehydro-3-deoxy-D-galactonate 6-phosphate  (cytosol)
   Genes: Shewanella_sp._S8_bc8__testmultiplegenomes.RAST.CDS.3241

16. 6 Phospho D glucono 1 5 lactone lactonohydrolase, EC 3.1.1.31
   H2O + 6-phospho-D-glucono-1,5-lactone → H+ + 6-Phospho-D-gluconate  (cytosol)
   Genes: Shewanella_sp._S8_bc8__testmultiplegenomes.RAST.CDS.3242

17. 2 deoxy D ribose 1 phosphate 1 5 phosphomutase, EC 5.4.2.7
   2-Deoxy-D-ribose 1-phosphate ⇌ 2-Deoxy-D-ribose 5-phosphate  (cytosol)
   Genes: Shewanella_sp._S8_bc8__testmultiplegenomes.RAST.CDS.2027

18. R02750, EC 2.7.1.15
   H+ + ADP + 2-Deoxy-D-ribose 5-phosphate ⇌ ATP + Deoxyribose  (cytosol)
   Genes: Shewanella_sp._S8_bc8__testmultiplegenomes.RAST.CDS.3129 or Shewanella_sp._S8_bc8__testmultiplegenomes.RAST.CDS.3126 or Shewanella_sp._S8_bc8__testmultiplegenomes.RAST.CDS.1674